One subsystem of AGORA2 Pseudomonas fragi A22, a genome-scale metabolic model of Pseudomonas fragi A22, version 2.01: 16 reactions and 9 genes.
Reactions are grouped by the subsystem they have in other AGORA2 strains.

reaction | equation | compartment | EC | gene rule | PMID
Cytosine Deaminase | cytosine + H2O + H+ → Ammonium + uracil | cytoplasm | 3.5.4.1 | O5G_RS0105305 | -
Dihydrouracil Dehydrogenase (NADP) | 5,6-dihydrouracil + NADP+ ⇌ H+ + NADPH + uracil | cytoplasm | 1.3.1.2 | O5G_RS0122870 | -
Dihydropyrimidinase (5, 6-Dihydrouracil) | 5,6-dihydrouracil + H2O → N-carbamoyl-beta-alaninate + H+ | cytoplasm | 3.5.2.2 | O5G_RS0122880 | -
B-Ureidopropionase | N-carbamoyl-beta-alaninate + H2O + 2 H+ → beta-alanine + CO2 + Ammonium | cytoplasm | 3.5.1.6 | O5G_RS0122890 | -
Dihydropyrimidinase (Dihydrothymine) | 5,6-dihydrothymine + H2O → 3-Ureidoisobutyrate + H+ | cytoplasm | 3.5.2.2 | O5G_RS0122880 | -
Beta-Ureidopropionase (D-3-Amino-Isobutanoate Forming) | 3-Ureidoisobutyrate + H2O + 2 H+ → D-3-Amino-isobutanoate + CO2 + Ammonium | cytoplasm | - | O5G_RS0122890 | -
Dihydrothymin Dehydrogenase (NADP) | 5,6-dihydrothymine + NADP+ ⇌ H+ + NADPH + Thymine | cytoplasm | 1.3.1.2 | O5G_RS0122870 | -
Thymidine Phosphorylase | phosphate + Thymidine ⇌ 2-Deoxy-D-ribose 1-phosphate + Thymine | cytoplasm | 2.4.2.2, 2.4.2.4 | O5G_RS0101370 | -
DUTP Diphosphatase | dUTP + H2O → dUMP + H+ + Diphosphate | cytoplasm | 3.6.1.-, 3.6.1.23, 3.6.1.9 | O5G_RS0115910 | -
5-Nucleotidase (dUMP) | dUMP + H2O → Deoxyuridine + phosphate | cytoplasm | 3.1.3.5, 3.1.3.89 | O5G_RS0118945 or O5G_RS0106240 | -
5-Methylcytosine aminohydrolase | 5-Methylcytosine + H2O + H+ → Ammonium + Thymine | cytoplasm | 3.5.4.1 | O5G_RS0105305 | -
5-Nucleotidase (dCMP) | dCMP + H2O → Deoxycytidine + phosphate | cytoplasm | 3.1.3.5, 3.1.3.89 | O5G_RS0118945 | -
5-Nucleotidase (CMP) | CMP + H2O → Cytidine + phosphate | cytoplasm | 3.1.3.5, 3.1.3.91 | O5G_RS0118945 | -
5-Nucleotidase (dTMP) | dTMP + H2O → phosphate + Thymidine | cytoplasm | 3.1.3.35, 3.1.3.5, 3.1.3.89 | O5G_RS0118945 | -
P1,P4-Bis(5-nucleosyl)-tetraphosphate nucleotidohydrolase | H2O + P1,P4-Bis(5-uridyl) tetraphosphate; UppppU ⇌ 2 H+ + UMP + UTP | cytoplasm | 3.6.1.17 | O5G_RS0114175 | -
5-Nucleotidase (UMP) | H2O + UMP → phosphate + Uridine | cytoplasm | 3.1.3.5 | O5G_RS0118945 | -

Subsystem: Pyrimidine catabolism